39777.9 (emmamglass/PATHGENN): genome-scale metabolic model of Veillonella atypica
File 39777.9.sbml in the GitHub repository emmamglass/PATHGENN.

The model has 924 reactions, 1003 metabolites and 653 genes. Metabolites by compartment: cytosol 965, extracellular 38.
The model file names no subsystems; reactions are grouped by the subsystem or pathway that their identifiers have in BiGG, VMH, KEGG or MetaCyc, so a group may be only a fragment of its pathway.

Subsystems (reactions, genes):
- Reactions with no subsystem: 81, 78
- Purine metabolism: 75, 67
- Pyrimidine metabolism: 49, 41
- Porphyrin and chlorophyll metabolism: 45, 52
- Exchange and demand reactions: 44, 0
- Fatty acid biosynthesis: 33, 9
- Transport: 33, 0
- Cysteine and methionine metabolism: 30, 36
- Arginine and proline metabolism: 26, 23
- Glycolysis / Gluconeogenesis: 20, 25
- Phenylalanine, tyrosine and tryptophan biosynthesis: 19, 27
- Ubiquinone and other terpenoid-quinone biosynthesis: 19, 18
- Lipopolysaccharide biosynthesis: 18, 22
- Glycine, serine and threonine metabolism: 16, 20
- One carbon pool by folate: 16, 11
- Valine, leucine and isoleucine biosynthesis: 16, 10
- Alanine, aspartate and glutamate metabolism: 15, 16
- Folate biosynthesis: 14, 14
- Nicotinate and nicotinamide metabolism: 14, 17
- Valine, leucine and isoleucine degradation: 13, 11
- Pentose phosphate pathway: 13, 17
- Pantothenate and CoA biosynthesis: 13, 12
- Histidine metabolism: 12, 12
- Pyruvate metabolism: 12, 18
- Amino sugar and nucleotide sugar metabolism: 12, 13
- Terpenoid backbone biosynthesis: 11, 10
- Lysine biosynthesis: 11, 15
- Methane metabolism: 9, 9
- Riboflavin metabolism: 9, 10
- Glyoxylate and dicarboxylate metabolism: 9, 16
- Glycerophospholipid metabolism: 9, 9
- Selenocompound metabolism: 9, 18
- Thiamine metabolism: 8, 8
- Sulfur metabolism: 8, 9
- Fructose and mannose metabolism: 7, 9
- Phenylalanine metabolism: 7, 14
- Fatty Acid Degradation: 7, 5
- Biotin metabolism: 6, 7
- Vitamin B6 metabolism: 6, 3
- Peptidoglycan biosynthesis: 6, 8
- Propanoate metabolism: 6, 8
- Galactose metabolism: 6, 3
- Drug metabolism - other enzymes: 6, 7
- Glucosinolate biosynthesis: 6, 1
- Aminobenzoate degradation: 5, 5
- Nitrogen metabolism: 5, 8
- Chlorocyclohexane and chlorobenzene degradation: 5, 1
- Glycerolipid metabolism: 5, 7
- Tryptophan metabolism: 4, 4
- Pentose and glucuronate interconversions: 4, 4
- Chloroalkane and chloroalkene degradation: 4, 3
- Citrate cycle (TCA cycle): 3, 8
- Toluene degradation: 3, 1
- Carbon fixation in photosynthetic organisms: 3, 5
- Glutathione metabolism: 3, 2
- Nitrotoluene degradation: 3, 1
- fatty acid beta-oxidation II (peroxisome): 3, 2
- Starch and sucrose metabolism: 3, 4
- D-Alanine metabolism: 3, 3
- D-Glutamine and D-glutamate metabolism: 3, 3
- Drug metabolism - cytochrome P450: 3, 1
- superpathway of phospholipid biosynthesis I (bacteria): 3, 0
- Benzoate degradation: 2, 5
- molybdenum cofactor biosynthesis: 2, 7
- Tyrosine metabolism: 2, 2
- Butirosin and neomycin biosynthesis: 2, 1
- Fluorobenzoate degradation: 2, 1
- Taurine and hypotaurine metabolism: 2, 3
- Butanoate metabolism: 2, 1
- Ascorbate and aldarate metabolism: 2, 4
- Aminoacyl-tRNA biosynthesis: 2, 3
- beta-Alanine metabolism: 2, 2
- Naphthalene degradation: 2, 1
- Limonene and pinene degradation: 2, 3
- D-Arginine and D-ornithine metabolism: 2, 1
- citrate lyase activation: 1, 1
- Sphingolipid metabolism: 1, 1
- Steroid hormone biosynthesis: 1, 1
- Phosphonate and phosphinate metabolism: 1, 1
- ribose phosphorylation: 1, 1
- Phenylpropanoid biosynthesis: 1, 1
- Styrene degradation: 1, 2
- Kdo transfer to lipid IVA III (Chlamydia): 1, 3
- S-methyl-5'-thioadenosine degradation III: 1, 1
- cyanate degradation: 1, 4
- Biosynthesis of ansamycins: 1, 2
- enterobacterial common antigen biosynthesis: 1, 1
- Xylene degradation: 1, 1
- superpathway of (Kdo)2-lipid A biosynthesis: 1, 1
- glycerol degradation V: 1, 1
- pyruvate fermentation to acetate and lactate I: 1, 1
- superpathway of cytosolic glycolysis (plants), pyruvate dehydrogenase and TCA cycle: 1, 1
- Steroid degradation: 1, 1
- Biosynthesis of unsaturated fatty acids: 1, 1
- superpathway of seleno-compound metabolism: 1, 1
- Metabolism of xenobiotics by cytochrome P450: 1, 1
- Retinol metabolism: 1, 1
- Glycosphingolipid biosynthesis - ganglio series: 1, 1
- Caprolactam degradation: 1, 2
- Ether lipid metabolism: 1, 1
- Lysine degradation: 1, 1
- superpathway of fatty acid biosynthesis II (plant): 1, 0
- iron reduction and absorption: 1, 0
- C4 photosynthetic carbon assimilation cycle, NAD-ME type: 1, 0

Biomass reaction Biomass Reaction: 0.4 Protein biosynthesis + 0.15 RNA transcription + 0.05 DNA replication + 0.05 Lipid + 0.2 Cofactor Pool + 20 H2O + 20 ATP => Biomass + 20 ADP + 20 Phosphate